Exchange and demand reactions in Lactiplantibacillus plantarum
Subsystem of Lactobacillus plantarum strain T10 (Tjmoutinho/Lactobacillus), a genome-scale metabolic model of Lactiplantibacillus plantarum. It holds 102 reactions.

Boundary reactions, extracellular, both ways: H+; L-methionine R-oxide; Pb; Glycine; L-alanylglycine; ala-L-Thr-L; ala-L-glu-L; Salicin; Cd2+; GLUM; D-Fructose; Glycerol-3-phosphate; H2O; L-Glutamate; Na+; Cu2+; L-Arabinose; D-Mannitol; Cys-Gly; GLCN; NH3; Ni2+; Fe2+; Maltose; Glycerol; Gly-Met; Phosphate; L-Methionine; Choline sulfate; Zn2+; Choline; ala-L-asp-L; Sucrose; Dulcose; Gly-Phe; D-Serine; L-Serine; Xylose; Ferrichrome; D-Methionine; N-Acetyl-D-glucosamine; Butyro-betaine; Gly-Cys; Ursin; XAN; Gly-Gln; Allantoin; Riboflavin; Sorbitol; D-Alanine; Galactose; L-Malate; 2-Oxoglutarate; Cytosine; Mg; D-Mannose; Thiamin; L-Lactate; L-Lysine; BET; Gly-Tyr; fe3; Mn2+; Co2+; ARSENOBETAINE; L-Methionine S-oxide; Hg2+; Ala-Leu; gly-asp-L; D-Glucose; TRHL; D-Ribose; HYXN; crotonobetaine; gly-pro-L; Gly-Leu; BIOT; O2; gly-glu-L; Ala-Gln; Uracil; L-Glutamine; met-L-ala-L; gly-asn-L; K+; Ala-His; CELB; CO2; L-Valine; ocdca; Sulfate; Ca2+; L-Isoleucine; Cl-; Folate; PAN; Menaquinone 7; Lanosterol; Nicotinamide ribonucleotide; Heme; Spermidine.

Boundary reactions, cytosol, both ways: Biomass.